# Nucleotide metabolism - Corynebacterium guangdongense
KEGG pathway cgf01232
Organism: Corynebacterium guangdongense (Prokaryotes > Bacteria > Actinomycetota > Corynebacterium)
Derived from the reference map by orthology, which does not show that the pathway is active here.
Class: Pathway map

Deoxyribonucleotide biosynthesis, ADP/GDP/CDP/UDP => dATP/dGTP/dCTP/dUTP (module M00053, complete in this genome)
1. ADP => dADP. dADP + Thioredoxin disulfide + H2O <=> Thioredoxin + ADP (R02017, EC 1.17.4.1). Catalysed by ribonucleoside-diphosphate reductase alpha chain: nrdE2 (CGUA_10975); ribonucleoside-diphosphate reductase beta chain: nrdF2 (CGUA_09575).
2. dADP <=> dATP. ATP + dADP <=> ADP + dATP (R01137, EC 2.7.4.6). Catalysed by nucleoside-diphosphate kinase: ndk (CGUA_10230).
3. New starting compound: GDP => dGDP. dGDP + Thioredoxin disulfide + H2O <=> GDP + Thioredoxin (R02019, EC 1.17.4.1). Catalysed by ribonucleoside-diphosphate reductase alpha chain: nrdE2; ribonucleoside-diphosphate reductase beta chain: nrdF2.
4. dGDP <=> dGTP. ATP + dGDP <=> ADP + dGTP (R01857, EC 2.7.4.6). Catalysed by nucleoside-diphosphate kinase: ndk.
5. New starting compound: CDP => dCDP. dCDP + Thioredoxin disulfide + H2O <=> Thioredoxin + CDP (R02024, EC 1.17.4.1). Catalysed by ribonucleoside-diphosphate reductase alpha chain: nrdE2; ribonucleoside-diphosphate reductase beta chain: nrdF2.
6. dCDP <=> dCTP. ATP + dCDP <=> ADP + dCTP (R02326, EC 2.7.4.6). Catalysed by nucleoside-diphosphate kinase: ndk.
7. New starting compound: UDP <=> dUDP. dUDP + Thioredoxin disulfide + H2O <=> Thioredoxin + UDP (R02018, EC 1.17.4.1). Catalysed by ribonucleoside-diphosphate reductase alpha chain: nrdE2; ribonucleoside-diphosphate reductase beta chain: nrdF2.
8. dUDP <=> dUTP. ATP + dUDP <=> ADP + dUTP (R02331, EC 2.7.4.6). Catalysed by nucleoside-diphosphate kinase: ndk.

Pyrimidine deoxyribonucleotide biosynthesis, UDP => dTTP (module M00938, complete in this genome)
1. UDP <=> dUDP. Reaction R02018 (nrdE2, nrdF2), as in step 7 of module M00053.
2. dUDP <=> dUTP. Reaction R02331 (ndk), as in step 8 of module M00053.
3. dUTP => dUMP. dUTP + H2O <=> dUMP + Diphosphate (R02100, EC 3.6.1.23). Catalysed by dUTP diphosphatase: dut (CGUA_07450).
4. dUMP => dTMP. dUMP + 5,10-Methylenetetrahydrofolate <=> Dihydrofolate + dTMP (R02101, EC 2.1.1.45). Catalysed by thymidylate synthase: thyA (CGUA_03930). Alternatively: 5,10-Methylenetetrahydrofolate + dUMP + NADPH + H+ <=> Tetrahydrofolate + dTMP + NADP+ (R06613, EC 2.1.1.148). Catalysed by thymidylate synthase (FAD): thyX (CGUA_07740).
5. dTMP => dTDP. ATP + dTMP <=> ADP + dTDP (R02094, EC 2.7.4.9). Catalysed by dTMP kinase: tmk (CGUA_03385).
6. dTDP <=> dTTP. ATP + dTDP <=> ADP + dTTP (R02093, EC 2.7.4.6). Catalysed by nucleoside-diphosphate kinase: ndk.

Guanine ribonucleotide biosynthesis, IMP => GDP,GTP (module M00050, complete in this genome)
1. IMP => Xanthosine 5'-phosphate. IMP + NAD+ + H2O <=> Xanthosine 5'-phosphate + NADH + H+ (R01130, EC 1.1.1.205). Catalysed by IMP dehydrogenase: guaB1 (CGUA_02855), CGUA_02870.
2. Xanthosine 5'-phosphate => GMP. ATP + Xanthosine 5'-phosphate + Ammonia <=> AMP + Diphosphate + GMP (R01230, EC 6.3.5.2). Catalysed by GMP synthase (glutamine-hydrolysing): guaA (CGUA_02880). Alternatively: ATP + Xanthosine 5'-phosphate + L-Glutamine + H2O <=> AMP + Diphosphate + GMP + L-Glutamate (R01231, EC 6.3.5.2). Catalysed by GMP synthase (glutamine-hydrolysing): guaA.
3. GMP <=> GDP. ATP + GMP <=> ADP + GDP (R00332, EC 2.7.4.8). Catalysed by guanylate kinase: gmk (CGUA_07055).
4. GDP <=> GTP. ATP + GDP <=> ADP + GTP (R00330, EC 2.7.4.6). Catalysed by nucleoside-diphosphate kinase: ndk.

Adenine ribonucleotide biosynthesis, IMP => ADP,ATP (module M00049, complete in this genome)
1. IMP => N6-(1,2-Dicarboxyethyl)-AMP. GTP + IMP + L-Aspartate <=> GDP + Orthophosphate + N6-(1,2-Dicarboxyethyl)-AMP (R01135, EC 6.3.4.4). Catalysed by adenylosuccinate synthase: purA (CGUA_11885).
2. N6-(1,2-Dicarboxyethyl)-AMP => AMP. N6-(1,2-Dicarboxyethyl)-AMP <=> Fumarate + AMP (R01083, EC 4.3.2.2). Catalysed by adenylosuccinate lyase: purB (CGUA_11310).
3. AMP <=> ADP. ATP + AMP <=> 2 ADP (R00127, EC 2.7.4.3). Catalysed by adenylate kinase: adk (CGUA_02605).
4. ADP <=> ATP. ATP + NDP <=> ADP + Nucleoside triphosphate (R00331, EC 2.7.4.6). Catalysed by nucleoside-diphosphate kinase: ndk.

Adenine ribonucleotide degradation, AMP => Urate (module M00958, partly present)
1. AMP => IMP. Reaction R00181. No gene is listed for this step.
2. IMP => Inosine. IMP + H2O <=> Inosine + Orthophosphate (R01126, EC 3.1.3.5). Catalysed by 5'-nucleotidase: yhcR (CGUA_07250); 5'-nucleotidase: nagD (CGUA_09290).
3. From the substrate of step 1: AMP => Adenosine. AMP + H2O <=> Adenosine + Orthophosphate (R00183, EC 3.1.3.5). Catalysed by 5'-nucleotidase: yhcR; 5'-nucleotidase: nagD.
4. Adenosine => Inosine. Adenosine + H2O <=> Inosine + Ammonia (R01560, EC 3.5.4.4). Catalysed by adenosine deaminase: CGUA_03080; purine-nucleoside/S-methyl-5'-thioadenosine phosphorylase / adenosine deaminase: yfiH (CGUA_08685).
5. Inosine <=> Hypoxanthine. Inosine + Orthophosphate <=> Hypoxanthine + alpha-D-Ribose 1-phosphate (R01863, EC 2.4.2.1). Catalysed by purine-nucleoside phosphorylase: deoD (CGUA_08180); purine-nucleoside/S-methyl-5'-thioadenosine phosphorylase / adenosine deaminase: yfiH.
6. Hypoxanthine => Xanthine. Reaction R01768 or R01769. No gene is listed for this step.
7. Xanthine => Urate. Reaction R02103 or R02107. No gene is listed for this step.

Pyrimidine ribonucleotide biosynthesis, UMP => UDP/UTP,CDP/CTP (module M00052, partly present)
1. UMP <=> UDP. ATP + UMP <=> ADP + UDP (R00158, EC 2.7.4.22). Catalysed by uridylate kinase: pyrH (CGUA_07995).
2. UDP <=> UTP. ATP + UDP <=> ADP + UTP (R00156, EC 2.7.4.6). Catalysed by nucleoside-diphosphate kinase: ndk.
3. UTP => CTP. Reaction R00571 or R00573. No gene is listed for this step.
4. CTP <=> CDP. ATP + CDP <=> ADP + CTP (R00570, EC 2.7.4.6). Catalysed by nucleoside-diphosphate kinase: ndk.

Guanine ribonucleotide degradation, GMP => Urate (module M00959, partly present)
1. GMP => Guanosine. GMP + H2O <=> Guanosine + Orthophosphate (R01227, EC 3.1.3.5). Catalysed by 5'-nucleotidase: yhcR; 5'-nucleotidase: nagD.
2. Guanosine <=> Guanine. Guanosine + Orthophosphate <=> Guanine + alpha-D-Ribose 1-phosphate (R02147, EC 2.4.2.1). Catalysed by purine-nucleoside phosphorylase: deoD; purine-nucleoside/S-methyl-5'-thioadenosine phosphorylase / adenosine deaminase: yfiH.
3. Guanine => Xanthine. Reaction R01676. No gene is listed for this step.
4. Xanthine => Urate. Reaction R02103 or R02107. No gene is listed for this step.

Further reactions
- AMP => Adenine. AMP + H2O <=> Adenine + D-Ribose 5-phosphate (R00182, EC 3.2.2.4). Catalysed by AMP nucleosidase: amn (CGUA_00500).
- Adenine <=> AMP. AMP + Diphosphate <=> Adenine + 5-Phospho-alpha-D-ribose 1-diphosphate (R00190, EC 2.4.2.7). Catalysed by adenine phosphoribosyltransferase: apt (CGUA_07265).
- Hypoxanthine => IMP. IMP + Diphosphate <=> Hypoxanthine + 5-Phospho-alpha-D-ribose 1-diphosphate (R01132, EC 2.4.2.8). Catalysed by hypoxanthine phosphoribosyltransferase: hpt (CGUA_11665).
- GMP => IMP. IMP + Ammonia + NADP+ <=> GMP + NADPH + H+ (R01134, EC 1.7.1.7). Catalysed by GMP reductase: guaB2 (CGUA_04825).
- dGTP => Deoxyguanosine. dGTP + H2O <=> Deoxyguanosine + Triphosphate (R01856, EC 3.1.5.1). Catalysed by dGTPase: dgt (CGUA_09805).
- dGMP => Deoxyguanosine. dGMP + H2O <=> Deoxyguanosine + Orthophosphate (R01968, EC 3.1.3.5). Catalysed by 5'-nucleotidase: yhcR; 5'-nucleotidase: nagD.
- Deoxyguanosine <=> Guanine. Deoxyguanosine + Orthophosphate <=> Guanine + 2-Deoxy-D-ribose 1-phosphate (R01969, EC 2.4.2.1). Catalysed by purine-nucleoside phosphorylase: deoD.
- Guanine => GMP. GMP + Diphosphate <=> Guanine + 5-Phospho-alpha-D-ribose 1-diphosphate (R01229, EC 2.4.2.8). Catalysed by hypoxanthine phosphoribosyltransferase: hpt.
- dGMP <=> dGDP. ATP + dGMP <=> ADP + dGDP (R02090, EC 2.7.4.8). Catalysed by guanylate kinase: gmk.
- Uracil => UMP. UMP + Diphosphate <=> Uracil + 5-Phospho-alpha-D-ribose 1-diphosphate (R00966, EC 2.4.2.9). Catalysed by uracil phosphoribosyltransferase: upp (CGUA_03110); pyrimidine operon attenuation protein / uracil phosphoribosyltransferase: pyrR (CGUA_07090).
- UMP => Uridine. UMP + H2O <=> Uridine + Orthophosphate (R00963, EC 3.1.3.5). Catalysed by 5'-nucleotidase: yhcR; 5'-nucleotidase: nagD.
- Uridine => Uracil. Uridine + H2O <=> Uracil + D-Ribose (R01080, EC 3.2.2.3). Catalysed by inosine/uridine nucleosidase: rihB (CGUA_01510).
- CMP => Cytidine. CMP + H2O <=> Cytidine + Orthophosphate (R00511, EC 3.1.3.5). Catalysed by 5'-nucleotidase: yhcR; 5'-nucleotidase: nagD.
- CMP <=> CDP. ATP + CMP <=> ADP + CDP (R00512, EC 2.7.4.25). Catalysed by CMP/dCMP kinase: cmk (CGUA_06395).
- Cytidine => Uridine. Cytidine + H2O <=> Uridine + Ammonia (R01878, EC 3.5.4.5). Catalysed by cytidine deaminase: cdd (CGUA_08185).
- dUMP => dUDP. ATP + dUMP <=> ADP + dUDP (R02098, EC 2.7.4.9). Catalysed by dTMP kinase: tmk.
- dUMP => Deoxyuridine. dUMP + H2O <=> Deoxyuridine + Orthophosphate (R02102, EC 3.1.3.5). Catalysed by 5'-nucleotidase: yhcR; 5'-nucleotidase: nagD.
- dCMP => Deoxycytidine. dCMP + H2O <=> Deoxycytidine + Orthophosphate (R01664, EC 3.1.3.5). Catalysed by 5'-nucleotidase: yhcR; 5'-nucleotidase: nagD.
- dCMP <=> dCDP. ATP + dCMP <=> ADP + dCDP (R01665, EC 2.7.4.25). Catalysed by CMP/dCMP kinase: cmk.
- Deoxycytidine => Deoxyuridine. Deoxycytidine + H2O <=> Deoxyuridine + Ammonia (R02485, EC 3.5.4.5). Catalysed by cytidine deaminase: cdd.
- dCTP => dUTP. dCTP + H2O <=> dUTP + Ammonia (R02325, EC 3.5.4.13). Catalysed by dCTP deaminase: dcd (CGUA_12215).
- dTMP => Thymidine. dTMP + H2O <=> Thymidine + Orthophosphate (R01569, EC 3.1.3.5). Catalysed by 5'-nucleotidase: yhcR; 5'-nucleotidase: nagD.
- dTTP => dTMP. dTTP + H2O <=> dTMP + Diphosphate (R11323, EC 3.6.1.-). Catalysed by nucleoside triphosphate pyrophosphatase: maf (CGUA_03235).
- Inosine => Hypoxanthine. Inosine + H2O <=> Hypoxanthine + D-Ribose (R01770, EC 3.2.2.1, 3.2.2.2). Catalysed by purine nucleosidase: rihA1 (CGUA_05205); inosine/uridine nucleosidase: rihB.
- Adenosine => Adenine. Adenosine + H2O <=> Adenine + D-Ribose (R01245, EC 3.2.2.1). Catalysed by purine nucleosidase: rihA1.
- Adenosine <=> Adenine. Adenosine + Orthophosphate <=> Adenine + alpha-D-Ribose 1-phosphate (R01561, EC 2.4.2.1). Catalysed by purine-nucleoside phosphorylase: deoD; purine-nucleoside/S-methyl-5'-thioadenosine phosphorylase / adenosine deaminase: yfiH.
- Xanthine => Xanthosine 5'-phosphate. Xanthosine 5'-phosphate + Diphosphate <=> Xanthine + 5-Phospho-alpha-D-ribose 1-diphosphate (R02142, EC 2.4.2.8). Catalysed by hypoxanthine phosphoribosyltransferase: hpt.
- Xanthosine 5'-phosphate => Xanthosine. Xanthosine 5'-phosphate + H2O <=> Xanthosine + Orthophosphate (R02719, EC 3.1.3.5). Catalysed by 5'-nucleotidase: yhcR; 5'-nucleotidase: nagD.
- Xanthosine => Xanthine. Xanthosine + H2O <=> Xanthine + D-Ribose (R02143, EC 3.2.2.1). Catalysed by purine nucleosidase: rihA1.
- Xanthosine <=> Xanthine. Xanthosine + Orthophosphate <=> Xanthine + alpha-D-Ribose 1-phosphate (R02297, EC 2.4.2.1). Catalysed by purine-nucleoside phosphorylase: deoD.
- ATP => dATP. ATP + Formate <=> dATP + CO2 + H2O (R11634, EC 1.1.98.6). Catalysed by ribonucleoside-triphosphate reductase (formate): nrdD (CGUA_10740).
- GTP => dGTP. GTP + Formate <=> dGTP + CO2 + H2O (R11633, EC 1.1.98.6). Catalysed by ribonucleoside-triphosphate reductase (formate): nrdD.
- UTP => UMP. UTP + H2O <=> UMP + Diphosphate (R00662, EC 3.6.1.-). Catalysed by nucleoside triphosphate pyrophosphatase: maf.
- UTP => dUTP. UTP + Formate <=> dUTP + CO2 + H2O (R11635, EC 1.1.98.6). Catalysed by ribonucleoside-triphosphate reductase (formate): nrdD.
- CTP => CMP. CTP + H2O <=> CMP + Diphosphate (R00515, EC 3.6.1.-). Catalysed by nucleoside triphosphate pyrophosphatase: maf.
- CTP => dCTP. CTP + Formate <=> dCTP + CO2 + H2O (R11636, EC 1.1.98.6). Catalysed by ribonucleoside-triphosphate reductase (formate): nrdD.
- Guanosine => Guanine. Guanosine + H2O <=> Guanine + D-Ribose (R01677, EC 3.2.2.1). Catalysed by purine nucleosidase: rihA1.
- XTP => Xanthosine 5'-phosphate. XTP + H2O <=> Xanthosine 5'-phosphate + Diphosphate (R02720, EC 3.6.1.66). Catalysed by XTP/dITP diphosphohydrolase: CGUA_10875.
- dIDP <=> dITP. ATP + dIDP <=> ADP + dITP (R03530, EC 2.7.4.6). Catalysed by nucleoside-diphosphate kinase: ndk.
- dITP => 2'-Deoxyinosine 5'-phosphate. dITP + H2O <=> 2'-Deoxyinosine 5'-phosphate + Diphosphate (R03531, EC 3.6.1.66). Catalysed by XTP/dITP diphosphohydrolase: CGUA_10875.
- 2'-Deoxyinosine 5'-phosphate => Deoxyinosine. 2'-Deoxyinosine 5'-phosphate + H2O <=> Deoxyinosine + Orthophosphate (R12958, EC 3.1.3.5). Catalysed by 5'-nucleotidase: yhcR; 5'-nucleotidase: nagD.
- Deoxyinosine <=> Hypoxanthine. Deoxyinosine + Orthophosphate <=> Hypoxanthine + 2-Deoxy-D-ribose 1-phosphate (R02748, EC 2.4.2.1). Catalysed by purine-nucleoside phosphorylase: deoD.
- IDP <=> ITP. ATP + IDP <=> ADP + ITP (R00722, EC 2.7.4.6). Catalysed by nucleoside-diphosphate kinase: ndk.
- dAMP <=> dADP. ATP + dAMP <=> ADP + dADP (R01547, EC 2.7.4.3). Catalysed by adenylate kinase: adk.
- dAMP => Deoxyadenosine. dAMP + H2O <=> Deoxyadenosine + Orthophosphate (R02088, EC 3.1.3.5). Catalysed by 5'-nucleotidase: yhcR; 5'-nucleotidase: nagD.
- Deoxyadenosine => Deoxyinosine. Deoxyadenosine + H2O <=> Deoxyinosine + Ammonia (R02556, EC 3.5.4.4). Catalysed by adenosine deaminase: CGUA_03080.
- Deoxyadenosine <=> Adenine. Deoxyadenosine + Orthophosphate <=> Adenine + 2-Deoxy-D-ribose 1-phosphate (R02557, EC 2.4.2.1). Catalysed by purine-nucleoside phosphorylase: deoD.

Modules complete in this genome
- Adenine ribonucleotide biosynthesis, IMP => ADP,ATP (M00049)
- Guanine ribonucleotide biosynthesis, IMP => GDP,GTP (M00050)
- Deoxyribonucleotide biosynthesis, ADP/GDP/CDP/UDP => dATP/dGTP/dCTP/dUTP (M00053)
- Pyrimidine deoxyribonucleotide biosynthesis, UDP => dTTP (M00938)
